Nitrotoluene degradation in [Clostridium] sp. CAG:967 (metagenomic species pangenome msp_0824)
Subsystem of Gut microbiome atlas model msp_0824, a genome-scale metabolic model of [Clostridium] sp. CAG:967 (metagenomic species pangenome msp_0824). It holds 3 reactions.
The model file names no subsystems; reactions are grouped by the subsystem or pathway that their identifiers have in BiGG, VMH, KEGG or MetaCyc, so a group may be only a fragment of its pathway.

1. rxn07804, EC 1.-.-.-
   2 NADPH + 2 H+ + Trinitrotoluene => H2O + 2 NADP + 4-Hydroxylamino-2,6-dinitrotoluene  (cytosol)

2. rxn07807, EC 1.-.-.-
   2 NADH + 2 H+ + Trinitrotoluene => H2O + 2 NAD + 4-Hydroxylamino-2,6-dinitrotoluene  (cytosol)

3. rxn07832, EC 1.-.-.-
   2 NADH + 2 H+ + Trinitrotoluene <=> H2O + 2 NAD + 2-Hydroxylamino-4,6-dinitrotoluene  (cytosol)